Cardiolipin Biosynthesis CL(i-16:0/a-17:0/i-17:0/a-21:0) (PW375088)

Organism: Homo sapiens
Category: Metabolic

Summary:
Cardiolipin (CL) is an important component of the inner mitochondrial membrane where it constitutes about 20% of the total lipid composition. It is essential for the optimal function of numerous enzymes that are involved in mitochondrial energy metabolism (Wikipedia). Cardiolipin biosynthesis occurs mainly in the mitochondria, but there also exists an alternative synthesis route for CDP-diacylglycerol that takes place in the endoplasmic reticulum. This second route may supplement this pathway. All membrane-localized enzymes are coloured dark green in the image. First, dihydroxyacetone phosphate (or glycerone phosphate) from glycolysis is used by the cytosolic enzyme glycerol-3-phosphate dehydrogenase [NAD(+)] to synthesize sn-glycerol 3-phosphate. Second, the mitochondrial outer membrane enzyme glycerol-3-phosphate acyltransferase esterifies an acyl-group to the sn-1 position of sn-glycerol 3-phosphate to form 1-acyl-sn-glycerol 3-phosphate (lysophosphatidic acid or LPA). Third, the enzyme 1-acyl-sn-glycerol-3-phosphate acyltransferase converts LPA into phosphatidic acid (PA or 1,2-diacyl-sn-glycerol 3-phosphate) by esterifying an acyl-group to the sn-2 position of the glycerol backbone. PA is then transferred to the inner mitochondrial membrane to continue cardiolipin synthesis. Fourth, magnesium-dependent phosphatidate cytidylyltransferase catalyzes the conversion of PA into CDP-diacylglycerol. Fifth, CDP-diacylglycerol--glycerol-3-phosphate 3-phosphatidyltransferase synthesizes phosphatidylglycerophosphate (PGP). Sixth, phosphatidylglycerophosphatase and protein-tyrosine phosphatase dephosphorylates PGP to form phosphatidylglycerol (PG). Last, cardiolipin synthase catalyzes the synthesis of cardiolipin by transferring a phosphatidyl group from a second CDP-diacylglycerol to PG. It requires a divalent metal cation cofactor.

Proteins:
Glycerol-3-phosphate dehydrogenase [NAD(+)], cytoplasmic (GPD1, P21695); 1-Acyl-sn-glycerol-3-phosphate acyltransferase epsilon (AGPAT5, Q9NUQ2); Phosphatidate cytidylyltransferase 2 (CDS2, O95674); CDP-diacylglycerol--glycerol-3-phosphate 3-phosphatidyltransferase, mitochondrial (PGS1, Q32NB8); Phosphatidylglycerophosphatase and protein-tyrosine phosphatase 1 (PTPMT1, Q8WUK0); Cardiolipin synthase (CRLS1, Q9UJA2); Glycerol-3-phosphate acyltransferase

Genes in the diagram:
GPAM

Metabolites:
Anteisoheptadecanoyl-CoA; CDP-DG(i-16:0/a-17:0); CDP-DG(i-17:0/a-21:0); Coenzyme A; Cytidine monophosphate; Cytidine triphosphate; Dihydroxyacetone phosphate; Glycerol 3-phosphate; Hydrogen Ion; Isohexadecanoyl-CoA; NAD; NADH; PG(16:0/16:0); Phosphate; Pyrophosphate; Water

Reactions among these elements:
1. Dihydroxyacetone phosphate + NADH => Glycerol 3-phosphate + NAD; catalysed by Glycerol-3-phosphate dehydrogenase [NAD(+)], cytoplasmic (GPD1)

References:
PMID 16678169, PMID 21173190, PMID 22409430, PMID 16460752